A KEGG organism pathway
Organism: Flavobacterium psychrophilum CSF259-93 (Prokaryotes > Bacteria > Bacteroidota > Flavobacterium) (part 3 of 5)
Projected from a reference pathway through KEGG orthologs, so not all of it need apply to this organism.

[Reaction sequence 37]
Step 6: 2-Succinylbenzoyl-CoA <=> 1,4-Dihydroxy-2-naphthoyl-CoA. 2-Succinylbenzoyl-CoA <=> 1,4-Dihydroxy-2-naphthoyl-CoA + H2O (R07263, EC 4.1.3.36). Catalysed by naphthoate synthase: FPSM_01865.
Step 7: 1,4-Dihydroxy-2-naphthoyl-CoA <=> 1,4-Dihydroxy-2-naphthoate. 1,4-Dihydroxy-2-naphthoyl-CoA + H2O <=> 1,4-Dihydroxy-2-naphthoate + CoA (R07262, EC 3.1.2.28). Catalysed by 1,4-dihydroxy-2-naphthoyl-CoA hydrolase: FPSM_01664.
Step 8: 1,4-Dihydroxy-2-naphthoate + all-trans-Polyprenyl diphosphate <=> Demethylmenaquinol. all-trans-Polyprenyl diphosphate + 1,4-Dihydroxy-2-naphthoate <=> Demethylmenaquinol + Diphosphate + CO2 (R10757, EC 2.5.1.74). Catalysed by 1,4-dihydroxy-2-naphthoate polyprenyltransferase: FPSM_01864.
Step 9: Demethylmenaquinol <=> Menaquinol. Demethylmenaquinol + S-Adenosyl-L-methionine <=> Menaquinol + S-Adenosyl-L-homocysteine (R09736, EC 2.1.1.163). Catalysed by demethylmenaquinone methyltransferase / 2-methoxy-6-polyprenyl-1,4-benzoquinol methylase: FPSM_00363.

[Reaction sequence 38 (genes listed for only part of it)]
Step 1: Cob(II)yrinate a,c diamide <=> Adenosyl cobyrinate a,c diamide. 2 ATP + 2 Cob(II)yrinate a,c diamide + [Reduced NADPH---hemoprotein reductase] <=> 2 Triphosphate + 2 Adenosyl cobyrinate a,c diamide + [Oxidized NADPH---hemoprotein reductase] (R12184, EC 2.5.1.17). Catalysed by cob(I)alamin adenosyltransferase: FPSM_01751.
Step 2: Adenosyl cobyrinate a,c diamide <=> Adenosyl cobyrinate hexaamide. Reaction R05225. No gene is listed for this step.
Step 3: Adenosyl cobyrinate hexaamide <=> Adenosyl cobinamide. Reaction R07302. No gene is listed for this step.
Step 4: Adenosyl cobinamide <=> Adenosyl cobinamide phosphate. Adenosyl cobinamide + ATP <=> Adenosyl cobinamide phosphate + ADP (R05221, EC 2.7.1.156). Catalysed by adenosylcobinamide kinase / adenosylcobinamide-phosphate guanylyltransferase: FPSM_01929. Alternatively: Adenosyl cobinamide + GTP <=> Adenosyl cobinamide phosphate + GDP (R06558, EC 2.7.1.156). Catalysed by adenosylcobinamide kinase / adenosylcobinamide-phosphate guanylyltransferase: FPSM_01929.
Step 5: Adenosyl cobinamide phosphate <=> Adenosine-GDP-cobinamide. Adenosyl cobinamide phosphate + GTP <=> Adenosine-GDP-cobinamide + Diphosphate (R05222, EC 2.7.7.62). Catalysed by adenosylcobinamide kinase / adenosylcobinamide-phosphate guanylyltransferase: FPSM_01929.
Step 6: New starting compound: Dimethylbenzimidazole <=> N1-(5-Phospho-alpha-D-ribosyl)-5,6-dimethylbenzimidazole. Nicotinate D-ribonucleotide + Dimethylbenzimidazole <=> Nicotinate + N1-(5-Phospho-alpha-D-ribosyl)-5,6-dimethylbenzimidazole + H+ (R04148, EC 2.4.2.21). Catalysed by nicotinate-nucleotide--dimethylbenzimidazole phosphoribosyltransferase: FPSM_01928.
Step 7: N1-(5-Phospho-alpha-D-ribosyl)-5,6-dimethylbenzimidazole <=> alpha-Ribazole. N1-(5-Phospho-alpha-D-ribosyl)-5,6-dimethylbenzimidazole + H2O <=> alpha-Ribazole + Orthophosphate (R04594, EC 3.1.3.73). Catalysed by alpha-ribazole phosphatase: FPSM_01926.
Step 8: Adenosine-GDP-cobinamide + alpha-Ribazole <=> Cobamide coenzyme. Cobamide coenzyme + GMP <=> Adenosine-GDP-cobinamide + alpha-Ribazole (R05223, EC 2.7.8.26). Catalysed by adenosylcobinamide-GDP ribazoletransferase: FPSM_01927.

[Reaction sequence 39 (genes listed for only part of it)]
Step 1: L-Tryptophan <=> L-Formylkynurenine. L-Tryptophan + Oxygen <=> L-Formylkynurenine (R00678, EC 1.13.11.11). Catalysed by tryptophan 2,3-dioxygenase: FPSM_00254.
Step 2: L-Formylkynurenine <=> L-Kynurenine. Reaction R01959. No gene is listed for this step.
Step 3: L-Kynurenine <=> 3-Hydroxy-L-kynurenine. L-Kynurenine + Oxygen + NADPH + H+ <=> 3-Hydroxy-L-kynurenine + NADP+ + H2O (R01960, EC 1.14.13.9). Catalysed by kynurenine 3-monooxygenase: FPSM_02326.
Step 4: 3-Hydroxy-L-kynurenine <=> 3-Hydroxyanthranilate. 3-Hydroxy-L-kynurenine + H2O <=> 3-Hydroxyanthranilate + L-Alanine (R02668, EC 3.7.1.3). Catalysed by kynureninase: FPSM_02329.
Step 5: 3-Hydroxyanthranilate <=> 2-Amino-3-carboxymuconate semialdehyde. 3-Hydroxyanthranilate + Oxygen <=> 2-Amino-3-carboxymuconate semialdehyde (R02665, EC 1.13.11.6). Catalysed by 3-hydroxyanthranilate 3,4-dioxygenase: FPSM_02352.
Step 6: 2-Amino-3-carboxymuconate semialdehyde <=> Quinolinate. Quinolinate + H2O <=> 2-Amino-3-carboxymuconate semialdehyde (R04293). Non-enzymatic.
Step 7: Quinolinate <=> Nicotinate D-ribonucleotide. Nicotinate D-ribonucleotide + Diphosphate + CO2 <=> Quinolinate + 5-Phospho-alpha-D-ribose 1-diphosphate (R03348, EC 2.4.2.19). Catalysed by nicotinate-nucleotide pyrophosphorylase (carboxylating): FPSM_00943.
Step 8: Nicotinate D-ribonucleotide <=> Deamino-NAD+. ATP + Nicotinate D-ribonucleotide <=> Diphosphate + Deamino-NAD+ (R03005, EC 2.7.7.18). Catalysed by nicotinate-nucleotide adenylyltransferase: FPSM_00152.
Step 9: Deamino-NAD+ <=> NAD+. ATP + Deamino-NAD+ + Ammonia <=> AMP + Diphosphate + NAD+ (R00189, EC 6.3.1.5). Catalysed by NAD+ synthase: FPSM_00720.

[Reaction sequence 40 (genes listed for only part of it)]
Step 1: Sulfur-carrier protein <=> Adenylyl-[sulfur-carrier protein]. Reaction R07459. No gene is listed for this step.
Step 2: Adenylyl-[sulfur-carrier protein] <=> Thiocarboxy-[sulfur-carrier protein]. Reaction R07461. No gene is listed for this step.
Step 3: New starting compound: L-Tyrosine <=> Iminoglycine. L-Tyrosine + S-Adenosyl-L-methionine + Reduced acceptor <=> Iminoglycine + 4-Cresol + 5'-Deoxyadenosine + L-Methionine + Acceptor (R10246, EC 4.1.99.19). Catalysed by 2-iminoacetate synthase: FPSM_00476.
Step 4: 1-Deoxy-D-xylulose 5-phosphate + Iminoglycine + Thiocarboxy-[sulfur-carrier protein] <=> 2-[(2R,5Z)-2-Carboxy-4-methylthiazol-5(2H)-ylidene]ethyl phosphate. 1-Deoxy-D-xylulose 5-phosphate + Iminoglycine + Thiocarboxy-[sulfur-carrier protein] <=> 2-[(2R,5Z)-2-Carboxy-4-methylthiazol-5(2H)-ylidene]ethyl phosphate + Sulfur-carrier protein + 2 H2O (R10247, EC 2.8.1.10). Catalysed by thiazole synthase: FPSM_00475.
Step 5: 2-[(2R,5Z)-2-Carboxy-4-methylthiazol-5(2H)-ylidene]ethyl phosphate <=> 2-(2-Carboxy-4-methylthiazol-5-yl)ethyl phosphate. Reaction R09977. No gene is listed for this step.
Step 6: New starting compound: Aminoimidazole ribotide <=> 4-Amino-2-methyl-5-(phosphooxymethyl)pyrimidine. Aminoimidazole ribotide + S-Adenosyl-L-methionine <=> 4-Amino-2-methyl-5-(phosphooxymethyl)pyrimidine + 5'-Deoxyadenosine + L-Methionine + Formate + CO (R03472, EC 4.1.99.17). Catalysed by phosphomethylpyrimidine synthase: FPSM_00471.
Step 7: 4-Amino-2-methyl-5-(phosphooxymethyl)pyrimidine <=> 4-Amino-5-hydroxymethyl-2-methylpyrimidine diphosphate. ATP + 4-Amino-2-methyl-5-(phosphooxymethyl)pyrimidine <=> ADP + 4-Amino-5-hydroxymethyl-2-methylpyrimidine diphosphate (R04509, EC 2.7.4.7). Catalysed by hydroxymethylpyrimidine/phosphomethylpyrimidine kinase: FPSM_00473.
Step 8: 4-Amino-5-hydroxymethyl-2-methylpyrimidine diphosphate + 2-(2-Carboxy-4-methylthiazol-5-yl)ethyl phosphate <=> Thiamin monophosphate. 4-Amino-5-hydroxymethyl-2-methylpyrimidine diphosphate + 2-(2-Carboxy-4-methylthiazol-5-yl)ethyl phosphate <=> Thiamin monophosphate + Diphosphate + CO2 (R10712, EC 2.5.1.3). Catalysed by thiamine-phosphate pyrophosphorylase: FPSM_00472, FPSM_00474.
Step 9: Thiamin monophosphate <=> Thiamin diphosphate. ATP + Thiamin monophosphate <=> ADP + Thiamin diphosphate (R00617, EC 2.7.4.16). Catalysed by thiamine-monophosphate kinase: FPSM_02452.

[Reaction sequence 41]
Step 1: L-Glutamine <=> Carbamoyl phosphate. 2 ATP + L-Glutamine + HCO3- + H2O <=> 2 ADP + Orthophosphate + L-Glutamate + Carbamoyl phosphate (R00575, EC 6.3.5.5). Catalysed by carbamoyl-phosphate synthase large subunit: FPSM_00804; carbamoyl-phosphate synthase small subunit: FPSM_02222.
Step 2: Carbamoyl phosphate <=> N-Carbamoyl-L-aspartate. Carbamoyl phosphate + L-Aspartate <=> Orthophosphate + N-Carbamoyl-L-aspartate (R01397, EC 2.1.3.2). Catalysed by aspartate carbamoyltransferase catalytic subunit: FPSM_01007.
Step 3: N-Carbamoyl-L-aspartate <=> (S)-Dihydroorotate. (S)-Dihydroorotate + H2O <=> N-Carbamoyl-L-aspartate (R01993, EC 3.5.2.3). Catalysed by dihydroorotase: FPSM_00180, FPSM_02008.
Step 4: (S)-Dihydroorotate <=> Orotate. (S)-Dihydroorotate + Quinone <=> Orotate + Hydroquinone (R01868, EC 1.3.5.2). Catalysed by dihydroorotate dehydrogenase: FPSM_00977.
Step 5: Orotate + 5-Phospho-alpha-D-ribose 1-diphosphate <=> Orotidine 5'-phosphate. Orotidine 5'-phosphate + Diphosphate <=> Orotate + 5-Phospho-alpha-D-ribose 1-diphosphate (R01870, EC 2.4.2.10). Catalysed by orotate phosphoribosyltransferase: FPSM_01660.
Step 6: Orotidine 5'-phosphate <=> UMP. Orotidine 5'-phosphate <=> UMP + CO2 (R00965, EC 4.1.1.23). Catalysed by orotidine-5'-phosphate decarboxylase: FPSM_01800.

[Reaction sequence 42 (genes listed for only part of it)]
Step 1: Malonyl-[acyl-carrier protein] <=> Malonyl-[acp] methyl ester. Reaction R09543. No gene is listed for this step.
Step 2: Malonyl-[acp] methyl ester <=> 3-Ketoglutaryl-[acp] methyl ester. Malonyl-[acp] methyl ester + Malonyl-[acyl-carrier protein] <=> 3-Ketoglutaryl-[acp] methyl ester + CO2 + Acyl-carrier protein (R10115, EC 2.3.1.179, 2.3.1.41). Catalysed by 3-oxoacyl-[acyl-carrier-protein] synthase I: FPSM_02389, FPSM_02405; 3-oxoacyl-[acyl-carrier-protein] synthase II: FPSM_00227, FPSM_02385.
Step 3: 3-Ketoglutaryl-[acp] methyl ester <=> 3-Hydroxyglutaryl-[acp] methyl ester. 3-Ketoglutaryl-[acp] methyl ester + NADPH + H+ <=> 3-Hydroxyglutaryl-[acp] methyl ester + NADP+ (R10116, EC 1.1.1.100). Catalysed by 3-oxoacyl-[acyl-carrier protein] reductase: FPSM_01364, FPSM_02406.
Step 4: 3-Hydroxyglutaryl-[acp] methyl ester <=> Enoylglutaryl-[acp] methyl ester. 3-Hydroxyglutaryl-[acp] methyl ester <=> Enoylglutaryl-[acp] methyl ester + H2O (R10117, EC 4.2.1.59). Catalysed by 3-hydroxyacyl-[acyl-carrier-protein] dehydratase: FPSM_02379.
Step 5: Enoylglutaryl-[acp] methyl ester <=> Glutaryl-[acp] methyl ester. Reaction R10118. No gene is listed for this step.
Step 6: Glutaryl-[acp] methyl ester <=> 3-Ketopimeloyl-[acp] methyl ester. Glutaryl-[acp] methyl ester + Malonyl-[acyl-carrier protein] <=> 3-Ketopimeloyl-[acp] methyl ester + CO2 + Acyl-carrier protein (R10119, EC 2.3.1.179, 2.3.1.41). Catalysed by 3-oxoacyl-[acyl-carrier-protein] synthase I: FPSM_02389, FPSM_02405; 3-oxoacyl-[acyl-carrier-protein] synthase II: FPSM_00227, FPSM_02385.
Step 7: 3-Ketopimeloyl-[acp] methyl ester <=> 3-Hydroxypimeloyl-[acp] methyl ester. 3-Ketopimeloyl-[acp] methyl ester + NADPH + H+ <=> 3-Hydroxypimeloyl-[acp] methyl ester + NADP+ (R10120, EC 1.1.1.100). Catalysed by 3-oxoacyl-[acyl-carrier protein] reductase: FPSM_01364, FPSM_02406.
Step 8: 3-Hydroxypimeloyl-[acp] methyl ester <=> Enoylpimeloyl-[acp] methyl ester. 3-Hydroxypimeloyl-[acp] methyl ester <=> Enoylpimeloyl-[acp] methyl ester + H2O (R10121, EC 4.2.1.59). Catalysed by 3-hydroxyacyl-[acyl-carrier-protein] dehydratase: FPSM_02379.
Step 9: Enoylpimeloyl-[acp] methyl ester <=> Pimeloyl-[acyl-carrier protein] methyl ester. Reaction R10122. No gene is listed for this step.
Step 10: Pimeloyl-[acyl-carrier protein] methyl ester <=> Pimeloyl-[acyl-carrier protein]. Reaction R09725. No gene is listed for this step.

[Reaction sequence 43 (genes listed for only part of it)]
Step 1: GTP <=> Formamidopyrimidine nucleoside triphosphate. Reaction R00428 (FPSM_01690, FPSM_01736), as in step 1 of reaction sequence 32.
Step 2: Formamidopyrimidine nucleoside triphosphate <=> 2,5-Diaminopyrimidine nucleoside triphosphate. Reaction R05046 (FPSM_01690, FPSM_01736), as in step 2 of reaction sequence 32.
Step 3: 2,5-Diaminopyrimidine nucleoside triphosphate <=> 2,5-Diamino-6-(5'-triphosphoryl-3',4'-trihydroxy-2'-oxopentyl)-amino-4-oxopyrimidine. Reaction R05048 (FPSM_01690, FPSM_01736), as in step 3 of reaction sequence 32.
Step 4: 2,5-Diamino-6-(5'-triphosphoryl-3',4'-trihydroxy-2'-oxopentyl)-amino-4-oxopyrimidine <=> 7,8-Dihydroneopterin 3'-triphosphate. Reaction R04639 (FPSM_01690, FPSM_01736), as in step 4 of reaction sequence 32.
Step 5: 7,8-Dihydroneopterin 3'-triphosphate <=> 6-Carboxy-5,6,7,8-tetrahydropterin. 7,8-Dihydroneopterin 3'-triphosphate + H2O <=> 6-Carboxy-5,6,7,8-tetrahydropterin + Acetaldehyde + Triphosphate (R09959, EC 4.1.2.50). Catalysed by 6-pyruvoyltetrahydropterin/6-carboxytetrahydropterin synthase: FPSM_01012, FPSM_02367.
Step 6: 6-Carboxy-5,6,7,8-tetrahydropterin <=> 7-Carboxy-7-carbaguanine. 6-Carboxy-5,6,7,8-tetrahydropterin <=> 7-Carboxy-7-carbaguanine + Ammonia (R10002, EC 4.3.99.3). Catalysed by 7-carboxy-7-deazaguanine synthase: FPSM_02312.
Step 7: 7-Carboxy-7-carbaguanine <=> 7-Cyano-7-carbaguanine. Reaction R09978. No gene is listed for this step.
Step 8: 7-Cyano-7-carbaguanine <=> 7-Aminomethyl-7-carbaguanine. Reaction R07605. No gene is listed for this step.

[Reaction sequence 44 (genes listed for only part of it)]
Step 1: Phosphoenolpyruvate + D-Erythrose 4-phosphate <=> 2-Dehydro-3-deoxy-D-arabino-heptonate 7-phosphate. Reaction R01826. No gene is listed for this step.
Step 2: 2-Dehydro-3-deoxy-D-arabino-heptonate 7-phosphate <=> 3-Dehydroquinate. 2-Dehydro-3-deoxy-D-arabino-heptonate 7-phosphate <=> 3-Dehydroquinate + Orthophosphate (R03083, EC 4.2.3.4). Catalysed by 3-dehydroquinate synthase: FPSM_01099.
Step 3: 3-Dehydroquinate <=> 3-Dehydroshikimate. 3-Dehydroquinate <=> 3-Dehydroshikimate + H2O (R03084, EC 4.2.1.10). Catalysed by 3-dehydroquinate dehydratase II: FPSM_00775.
Step 4: 3-Dehydroshikimate <=> Shikimate. Reaction R02413. No gene is listed for this step.
Step 5: Shikimate <=> Shikimate 3-phosphate. ATP + Shikimate <=> ADP + Shikimate 3-phosphate (R02412, EC 2.7.1.71). Catalysed by shikimate kinase: FPSM_01913.
Step 6: Shikimate 3-phosphate <=> 5-O-(1-Carboxyvinyl)-3-phosphoshikimate. Phosphoenolpyruvate + Shikimate 3-phosphate <=> Orthophosphate + 5-O-(1-Carboxyvinyl)-3-phosphoshikimate (R03460, EC 2.5.1.19). Catalysed by 3-phosphoshikimate 1-carboxyvinyltransferase: FPSM_00266.
Step 7: 5-O-(1-Carboxyvinyl)-3-phosphoshikimate <=> Chorismate. 5-O-(1-Carboxyvinyl)-3-phosphoshikimate <=> Chorismate + Orthophosphate (R01714, EC 4.2.3.5). Catalysed by chorismate synthase: FPSM_01552.

[Reaction sequence 45 (genes listed for only part of it)]
Step 1: UDP <=> dUDP. Reaction R02018 (FPSM_00502, FPSM_00503), as in step 7 of reaction sequence 7.
Step 2: dUDP <=> dUTP. Reaction R02331 (FPSM_01878), as in step 8 of reaction sequence 7.
Step 3: dUTP <=> dUMP. dUTP + H2O <=> dUMP + Diphosphate (R02100, EC 3.6.1.23). Catalysed by dUTP diphosphatase: FPSM_02584.
Step 4: dUMP <=> dTMP. dUMP + 5,10-Methylenetetrahydrofolate <=> Dihydrofolate + dTMP (R02101, EC 2.1.1.45). Catalysed by thymidylate synthase: FPSM_00369.
Step 5: dTMP <=> dTDP. Reaction R02094. No gene is listed for this step.
Step 6: dTDP <=> dTTP. ATP + dTDP <=> ADP + dTTP (R02093, EC 2.7.4.6). Catalysed by nucleoside-diphosphate kinase: FPSM_01878.

[Reaction sequence 46 (genes listed for only part of it)]
Step 1: L-Tyrosine <=> 3-(4-Hydroxyphenyl)pyruvate. L-Tyrosine + 2-Oxoglutarate <=> 3-(4-Hydroxyphenyl)pyruvate + L-Glutamate (R00734, EC 2.6.1.1, 2.6.1.9). Catalysed by aspartate aminotransferase: FPSM_00449, FPSM_01111; histidinol-phosphate aminotransferase: FPSM_01358.
Step 2: 3-(4-Hydroxyphenyl)pyruvate <=> Homogentisate. 3-(4-Hydroxyphenyl)pyruvate + Oxygen <=> Homogentisate + CO2 (R02521, EC 1.13.11.27). Catalysed by 4-hydroxyphenylpyruvate dioxygenase: FPSM_00252.
Step 3: Homogentisate <=> 4-Maleylacetoacetate. Homogentisate + Oxygen <=> 4-Maleylacetoacetate (R02519, EC 1.13.11.5). Catalysed by homogentisate 1,2-dioxygenase: FPSM_00251.
Step 4: 4-Maleylacetoacetate <=> 4-Fumarylacetoacetate. Reaction R03181. No gene is listed for this step.
Step 5: 4-Fumarylacetoacetate <=> Acetoacetate + Fumarate. Acetoacetate + Fumarate <=> 4-Fumarylacetoacetate + H2O (R01364, EC 3.7.1.2). Catalysed by fumarylacetoacetase: FPSM_01642.

[Reaction sequence 47 (genes listed for only part of it)]
Step 1: L-Aspartate <=> 4-Phospho-L-aspartate. Reaction R00480 (FPSM_00337, FPSM_00282), as in step 1 of reaction sequence 36.
Step 2: 4-Phospho-L-aspartate <=> L-Aspartate 4-semialdehyde. Reaction R02291 (FPSM_01813), as in step 2 of reaction sequence 36.
Step 3: L-Aspartate 4-semialdehyde <=> L-Homoserine. L-Homoserine + NAD+ <=> L-Aspartate 4-semialdehyde + NADH + H+ (R01773, EC 1.1.1.3). Catalysed by bifunctional aspartokinase / homoserine dehydrogenase 1: FPSM_00282. Alternatively: L-Homoserine + NADP+ <=> L-Aspartate 4-semialdehyde + NADPH + H+ (R01775, EC 1.1.1.3). Catalysed by bifunctional aspartokinase / homoserine dehydrogenase 1: FPSM_00282.
Step 4: L-Homoserine <=> O-Phospho-L-homoserine. Reaction R01771. No gene is listed for this step.
Step 5: O-Phospho-L-homoserine <=> L-Threonine. Reaction R01466. No gene is listed for this step.

[Reaction sequence 48 (genes listed for only part of it)]
Step 1: Acetyl-CoA <=> Acetoacetyl-CoA. 2 Acetyl-CoA <=> CoA + Acetoacetyl-CoA (R00238, EC 2.3.1.16, 2.3.1.9). Catalysed by acetyl-CoA C-acetyltransferase: FPSM_01228, FPSM_01545; acetyl-CoA acyltransferase: FPSM_01080.
Step 2: Acetoacetyl-CoA + Acetyl-CoA <=> (S)-3-Hydroxy-3-methylglutaryl-CoA. Reaction R01978. No gene is listed for this step.
Step 3: (S)-3-Hydroxy-3-methylglutaryl-CoA <=> (R)-Mevalonate. Reaction R02082. No gene is listed for this step.
Step 4: (R)-Mevalonate <=> (R)-5-Phosphomevalonate. ATP + (R)-Mevalonate <=> ADP + (R)-5-Phosphomevalonate (R02245, EC 2.7.1.36). Catalysed by mevalonate kinase: FPSM_00349.
Step 5: (R)-5-Phosphomevalonate <=> (R)-5-Diphosphomevalonate. Reaction R03245. No gene is listed for this step.
Step 6: (R)-5-Diphosphomevalonate <=> Isopentenyl diphosphate. ATP + (R)-5-Diphosphomevalonate <=> ADP + Orthophosphate + Isopentenyl diphosphate + CO2 (R01121, EC 4.1.1.33). Catalysed by diphosphomevalonate decarboxylase: FPSM_00347.
Step 7: Isopentenyl diphosphate <=> Dimethylallyl diphosphate (R01123, EC 5.3.3.2). Catalysed by isopentenyl-diphosphate Delta-isomerase: FPSM_01011.

[Reaction sequence 49 (genes listed for only part of it)]
Step 1: D-Fructose 6-phosphate <=> D-Glucosamine 6-phosphate. L-Glutamine + D-Fructose 6-phosphate <=> L-Glutamate + D-Glucosamine 6-phosphate (R00768, EC 2.6.1.16). Catalysed by glutamine---fructose-6-phosphate transaminase (isomerizing): FPSM_00120.
Step 2: D-Glucosamine 6-phosphate <=> alpha-D-Glucosamine 1-phosphate. Reaction R02060. No gene is listed for this step.
Step 3: alpha-D-Glucosamine 1-phosphate <=> N-Acetyl-alpha-D-glucosamine 1-phosphate. Reaction R05332. No gene is listed for this step.
Step 4: N-Acetyl-alpha-D-glucosamine 1-phosphate <=> UDP-N-acetyl-alpha-D-glucosamine. Reaction R00416. No gene is listed for this step.
Step 5: UDP-N-acetyl-alpha-D-glucosamine <=> UDP-N-acetyl-3-(1-carboxyvinyl)-D-glucosamine. Phosphoenolpyruvate + UDP-N-acetyl-alpha-D-glucosamine <=> UDP-N-acetyl-3-(1-carboxyvinyl)-D-glucosamine + Orthophosphate (R00660, EC 2.5.1.7). Catalysed by UDP-N-acetylglucosamine 1-carboxyvinyltransferase: FPSM_00779.
Step 6: UDP-N-acetyl-3-(1-carboxyvinyl)-D-glucosamine <=> UDP-N-acetylmuramate. UDP-N-acetylmuramate + NAD+ <=> UDP-N-acetyl-3-(1-carboxyvinyl)-D-glucosamine + NADH + H+ (R03191, EC 1.3.1.98). Catalysed by UDP-N-acetylmuramate dehydrogenase: FPSM_00796. Alternatively: UDP-N-acetylmuramate + NADP+ <=> UDP-N-acetyl-3-(1-carboxyvinyl)-D-glucosamine + NADPH + H+ (R03192, EC 1.3.1.98). Catalysed by UDP-N-acetylmuramate dehydrogenase: FPSM_00796.

[Reaction sequence 50]
Step 1: Chorismate <=> Prephenate (R01715, EC 5.4.99.5). Catalysed by chorismate mutase: FPSM_00276.
Step 2: Prephenate <=> Phenylpyruvate. Prephenate <=> Phenylpyruvate + H2O + CO2 (R01373, EC 4.2.1.51). Catalysed by prephenate dehydratase: FPSM_00278.
Step 3: Phenylpyruvate <=> L-Phenylalanine. L-Phenylalanine + 2-Oxoglutarate <=> Phenylpyruvate + L-Glutamate (R00694, EC 2.6.1.1, 2.6.1.9). Catalysed by aspartate aminotransferase: FPSM_00449, FPSM_01111; histidinol-phosphate aminotransferase: FPSM_01358.

[Reaction sequence 51 (genes listed for only part of it)]
Step 1: Tetrahydrofolate <=> 5,10-Methylenetetrahydrofolate. 5,10-Methylenetetrahydrofolate + Glycine + H2O <=> Tetrahydrofolate + L-Serine (R00945, EC 2.1.2.1). Catalysed by glycine hydroxymethyltransferase: FPSM_01641.
Step 2: 5,10-Methylenetetrahydrofolate <=> 5,10-Methenyltetrahydrofolate. 5,10-Methylenetetrahydrofolate + NADP+ <=> 5,10-Methenyltetrahydrofolate + NADPH (R01220, EC 1.5.1.5). Catalysed by methylenetetrahydrofolate dehydrogenase (NADP+) / methenyltetrahydrofolate cyclohydrolase: FPSM_01942.
Step 3: 5,10-Methenyltetrahydrofolate <=> 10-Formyltetrahydrofolate. 5,10-Methenyltetrahydrofolate + H2O <=> 10-Formyltetrahydrofolate + H+ (R01655, EC 3.5.4.9). Catalysed by methylenetetrahydrofolate dehydrogenase (NADP+) / methenyltetrahydrofolate cyclohydrolase: FPSM_01942.
Step 4: 10-Formyltetrahydrofolate <=> Tetrahydrofolate. Reaction R00943. No gene is listed for this step.

[Reaction sequence 52 (genes listed for only part of it)]
Step 1: 5-(2-Hydroxyethyl)-4-methylthiazole <=> 4-Methyl-5-(2-phosphooxyethyl)thiazole. Reaction R04448. No gene is listed for this step.
Step 2: New starting compound: 4-Amino-5-hydroxymethyl-2-methylpyrimidine <=> 4-Amino-2-methyl-5-(phosphooxymethyl)pyrimidine. ATP + 4-Amino-5-hydroxymethyl-2-methylpyrimidine <=> ADP + 4-Amino-2-methyl-5-(phosphooxymethyl)pyrimidine (R03471, EC 2.7.1.49). Catalysed by hydroxymethylpyrimidine/phosphomethylpyrimidine kinase: FPSM_00473.
Step 3: 4-Amino-2-methyl-5-(phosphooxymethyl)pyrimidine <=> 4-Amino-5-hydroxymethyl-2-methylpyrimidine diphosphate. Reaction R04509 (FPSM_00473), as in step 7 of reaction sequence 40.
Step 4: 4-Amino-5-hydroxymethyl-2-methylpyrimidine diphosphate + 4-Methyl-5-(2-phosphooxyethyl)thiazole <=> Thiamin monophosphate. 4-Amino-5-hydroxymethyl-2-methylpyrimidine diphosphate + 4-Methyl-5-(2-phosphooxyethyl)thiazole <=> Diphosphate + Thiamin monophosphate (R03223, EC 2.5.1.3). Catalysed by thiamine-phosphate pyrophosphorylase: FPSM_00472, FPSM_00474.

[Reaction sequence 53 (genes listed for only part of it)]
Step 1: 3-Phospho-D-glycerate <=> 3-Phosphonooxypyruvate. 3-Phospho-D-glycerate + NAD+ <=> 3-Phosphonooxypyruvate + NADH + H+ (R01513, EC 1.1.1.95). Catalysed by D-3-phosphoglycerate dehydrogenase / 2-oxoglutarate reductase: FPSM_00067, FPSM_01685.
Step 2: 3-Phosphonooxypyruvate <=> O-Phospho-L-serine. O-Phospho-L-serine + 2-Oxoglutarate <=> 3-Phosphonooxypyruvate + L-Glutamate (R04173, EC 2.6.1.52). Catalysed by phosphoserine aminotransferase: FPSM_01684.
Step 3: O-Phospho-L-serine <=> L-Serine. Reaction R00582. No gene is listed for this step.

[Reaction sequence 54 (genes listed for only part of it)]
Step 1: L-Arginine <=> Agmatine. L-Arginine <=> Agmatine + CO2 (R00566, EC 4.1.1.19). Catalysed by arginine decarboxylase: FPSM_01098.
Step 2: Agmatine <=> Putrescine. Agmatine + H2O <=> Putrescine + Urea (R01157, EC 3.5.3.11). Catalysed by agmatinase: FPSM_02328.
Step 3: New starting compound: S-Adenosyl-L-methionine <=> S-Adenosylmethioninamine. Reaction R00178. No gene is listed for this step.
Step 4: S-Adenosylmethioninamine + Putrescine <=> Spermidine. Reaction R01920. No gene is listed for this step.

[Reaction sequence 55 (genes listed for only part of it)]
Step 1: Propanoyl-CoA <=> (S)-Methylmalonyl-CoA. Reaction R01859. No gene is listed for this step.
Step 2: (S)-Methylmalonyl-CoA <=> (R)-Methylmalonyl-CoA. (R)-Methylmalonyl-CoA <=> (S)-Methylmalonyl-CoA (R02765, EC 5.1.99.1). Catalysed by methylmalonyl-CoA/ethylmalonyl-CoA epimerase: FPSM_00262.
Step 3: (R)-Methylmalonyl-CoA <=> Succinyl-CoA (R00833, EC 5.4.99.2). Catalysed by methylmalonyl-CoA mutase: FPSM_02034, FPSM_02036.

[Reaction sequence 56 (genes listed for only part of it)]
Step 1: UDP-N-acetyl-alpha-D-glucosamine <=> N-Acetyl-D-mannosamine. UDP-N-acetyl-alpha-D-glucosamine + H2O <=> N-Acetyl-D-mannosamine + UDP (R00414, EC 3.2.1.183). Catalysed by UDP-N-acetylglucosamine 2-epimerase (hydrolysing): FPSM_02166.
Step 2: N-Acetyl-D-mannosamine <=> N-Acetylneuraminate. N-Acetylneuraminate + Orthophosphate <=> N-Acetyl-D-mannosamine + Phosphoenolpyruvate + H2O (R01804, EC 2.5.1.56). Catalysed by N-acetylneuraminate synthase: FPSM_02167.
Step 3: N-Acetylneuraminate <=> CMP-N-acetylneuraminate. Reaction R01117. No gene is listed for this step.

[Reaction sequence 57 (genes listed for only part of it)]
Step 1: GMP <=> Guanosine. GMP + H2O <=> Guanosine + Orthophosphate (R01227, EC 3.1.3.5). Catalysed by 5'-nucleotidase: FPSM_00965; 5'/3'-nucleotidase: FPSM_02458.
Step 2: Guanosine <=> Guanine. Guanosine + Orthophosphate <=> Guanine + alpha-D-Ribose 1-phosphate (R02147, EC 2.4.2.1). Catalysed by purine-nucleoside phosphorylase: FPSM_01938.
Step 3: Guanine <=> Xanthine. Reaction R01676. No gene is listed for this step.
Step 4: Xanthine <=> Urate. Reaction R02103 or R02107. No gene is listed for this step.

[Reaction sequence 58 (genes listed for only part of it)]
Step 1: Lycopene <=> delta-Carotene. Reaction R06963. No gene is listed for this step.
Step 2: delta-Carotene <=> alpha-Carotene (R06962, EC 5.5.1.19). Catalysed by lycopene beta-cyclase: FPSM_01915.
Step 3: alpha-Carotene <=> Zeinoxanthin. alpha-Carotene + 2 Reduced ferredoxin + H+ + Oxygen <=> Zeinoxanthin + 2 Oxidized ferredoxin + H2O (R07530, EC 1.14.15.24). Catalysed by beta-carotene 3-hydroxylase: FPSM_01919.
Step 4: Zeinoxanthin <=> Lutein. Reaction R07531. No gene is listed for this step.

[Further reactions]
- (S)-3-Hydroxyhexadecanoyl-CoA <=> 3-Oxopalmitoyl-CoA. (S)-3-Hydroxyhexadecanoyl-CoA + NAD+ <=> 3-Oxopalmitoyl-CoA + NADH + H+ (R04737, EC 1.1.1.35). Catalysed by 3-hydroxyacyl-CoA dehydrogenase: FPSM_01082.
- 3-Oxopalmitoyl-CoA <=> Tetradecanoyl-CoA + Acetyl-CoA. Tetradecanoyl-CoA + Acetyl-CoA <=> CoA + 3-Oxopalmitoyl-CoA (R03991, EC 2.3.1.16). Catalysed by acetyl-CoA acyltransferase: FPSM_01080.
- (S)-3-Hydroxytetradecanoyl-CoA <=> 3-Oxotetradecanoyl-CoA. (S)-3-Hydroxytetradecanoyl-CoA + NAD+ <=> 3-Oxotetradecanoyl-CoA + NADH (R04739, EC 1.1.1.35). Catalysed by 3-hydroxyacyl-CoA dehydrogenase: FPSM_01082.
- 3-Oxotetradecanoyl-CoA <=> Lauroyl-CoA + Acetyl-CoA. Lauroyl-CoA + Acetyl-CoA <=> CoA + 3-Oxotetradecanoyl-CoA (R03858, EC 2.3.1.16). Catalysed by acetyl-CoA acyltransferase: FPSM_01080.
- (S)-3-Hydroxydodecanoyl-CoA <=> 3-Oxododecanoyl-CoA. (S)-3-Hydroxydodecanoyl-CoA + NAD+ <=> 3-Oxododecanoyl-CoA + NADH + H+ (R04741, EC 1.1.1.35). Catalysed by 3-hydroxyacyl-CoA dehydrogenase: FPSM_01082.
- 3-Oxododecanoyl-CoA <=> Decanoyl-CoA + Acetyl-CoA. Decanoyl-CoA + Acetyl-CoA <=> CoA + 3-Oxododecanoyl-CoA (R04742, EC 2.3.1.16). Catalysed by acetyl-CoA acyltransferase: FPSM_01080.
- (S)-Hydroxydecanoyl-CoA <=> 3-Oxodecanoyl-CoA. (S)-Hydroxydecanoyl-CoA + NAD+ <=> 3-Oxodecanoyl-CoA + NADH + H+ (R04743, EC 1.1.1.35). Catalysed by 3-hydroxyacyl-CoA dehydrogenase: FPSM_01082.
- 3-Oxodecanoyl-CoA <=> Octanoyl-CoA + Acetyl-CoA. Octanoyl-CoA + Acetyl-CoA <=> CoA + 3-Oxodecanoyl-CoA (R03778, EC 2.3.1.16). Catalysed by acetyl-CoA acyltransferase: FPSM_01080.
- (S)-3-Hydroxyoctanoyl-CoA <=> 3-Oxooctanoyl-CoA. (S)-3-Hydroxyoctanoyl-CoA + NAD+ <=> 3-Oxooctanoyl-CoA + NADH + H+ (R04745, EC 1.1.1.35). Catalysed by 3-hydroxyacyl-CoA dehydrogenase: FPSM_01082.
- 3-Oxooctanoyl-CoA <=> Hexanoyl-CoA + Acetyl-CoA. Hexanoyl-CoA + Acetyl-CoA <=> CoA + 3-Oxooctanoyl-CoA (R04747, EC 2.3.1.16). Catalysed by acetyl-CoA acyltransferase: FPSM_01080.
- (S)-Hydroxyhexanoyl-CoA <=> 3-Oxohexanoyl-CoA. (S)-Hydroxyhexanoyl-CoA + NAD+ <=> 3-Oxohexanoyl-CoA + NADH + H+ (R04748, EC 1.1.1.35). Catalysed by 3-hydroxyacyl-CoA dehydrogenase: FPSM_01082.
- 3-Oxohexanoyl-CoA <=> Butanoyl-CoA + Acetyl-CoA. Acetyl-CoA + Butanoyl-CoA <=> CoA + 3-Oxohexanoyl-CoA (R01177, EC 2.3.1.16, 2.3.1.9). Catalysed by acetyl-CoA C-acetyltransferase: FPSM_01228, FPSM_01545; acetyl-CoA acyltransferase: FPSM_01080.
- Crotonoyl-CoA <=> (S)-3-Hydroxybutanoyl-CoA. (S)-3-Hydroxybutanoyl-CoA <=> Crotonoyl-CoA + H2O (R03026, EC 4.2.1.150). Catalysed by short-chain-enoyl-CoA hydratase: FPSM_00051.
- (S)-3-Hydroxybutanoyl-CoA <=> Acetoacetyl-CoA. (S)-3-Hydroxybutanoyl-CoA + NAD+ <=> Acetoacetyl-CoA + NADH + H+ (R01975, EC 1.1.1.35). Catalysed by 3-hydroxyacyl-CoA dehydrogenase: FPSM_01082.
- 3-Oxo-OPC8-CoA <=> OPC6-CoA. OPC6-CoA + Acetyl-CoA <=> CoA + 3-Oxo-OPC8-CoA (R07891, EC 2.3.1.16). Catalysed by acetyl-CoA acyltransferase: FPSM_01080.
- 3-Oxo-OPC6-CoA <=> OPC4-CoA. OPC4-CoA + Acetyl-CoA <=> CoA + 3-Oxo-OPC6-CoA (R07895, EC 2.3.1.16). Catalysed by acetyl-CoA acyltransferase: FPSM_01080.
- 3-Oxo-OPC4-CoA <=> (+)-7-Isojasmonic acid CoA. (+)-7-Isojasmonic acid CoA + Acetyl-CoA <=> CoA + 3-Oxo-OPC4-CoA (R07899, EC 2.3.1.16). Catalysed by acetyl-CoA acyltransferase: FPSM_01080.
- (2S)-Ethylmalonyl-CoA <=> (2R)-Ethylmalonyl-CoA (R09979, EC 5.1.99.1). Catalysed by methylmalonyl-CoA/ethylmalonyl-CoA epimerase: FPSM_00262.
- 2-Oxoglutarate <=> L-Glutamate. L-Glutamate + NADP+ + H2O <=> 2-Oxoglutarate + Ammonia + NADPH + H+ (R00248, EC 1.4.1.4). Catalysed by glutamate dehydrogenase (NADP+): FPSM_00302.
- D-Erythrose 4-phosphate + Glycerone phosphate <=> Sedoheptulose 1,7-bisphosphate. Sedoheptulose 1,7-bisphosphate <=> Glycerone phosphate + D-Erythrose 4-phosphate (R01829, EC 4.1.2.13). Catalysed by fructose-bisphosphate aldolase, class II: FPSM_00359.
- 15-cis-Phytoene <=> all-trans-Phytofluene. 15-cis-Phytoene + Acceptor <=> all-trans-Phytofluene + Reduced acceptor (R09692, EC 1.3.99.28, 1.3.99.29, 1.3.99.31). Catalysed by phytoene desaturase: FPSM_01917.
- all-trans-Phytofluene <=> all-trans-zeta-Carotene. all-trans-Phytofluene + Acceptor <=> all-trans-zeta-Carotene + Reduced acceptor (R04787, EC 1.3.99.28, 1.3.99.29, 1.3.99.31). Catalysed by phytoene desaturase: FPSM_01917.
- all-trans-zeta-Carotene <=> all-trans-Neurosporene. all-trans-zeta-Carotene + Reduced acceptor + Oxygen <=> all-trans-Neurosporene + 2 H2O + Acceptor (R04798, EC 1.3.99.26, 1.3.99.28, 1.3.99.31). Catalysed by phytoene desaturase: FPSM_01917.
- all-trans-Neurosporene <=> Lycopene. all-trans-Neurosporene + Reduced acceptor + Oxygen <=> Lycopene + Acceptor + 2 H2O (R04800, EC 1.3.99.26, 1.3.99.31). Catalysed by phytoene desaturase: FPSM_01917.
- Glutaryl-CoA <=> Crotonoyl-CoA. Glutaryl-CoA + Electron-transferring flavoprotein <=> Crotonoyl-CoA + Reduced electron-transferring flavoprotein + CO2 (R02488, EC 1.3.8.6). Catalysed by glutaryl-CoA dehydrogenase: FPSM_00384.
- L-2-Aminoadipate 6-semialdehyde <=> L-2-Aminoadipate (R13037). Catalysed by L-aminoadipate-semialdehyde dehydrogenase: FPSM_02450.
- alpha-D-Glucose 6-phosphate <=> beta-D-Glucose 6-phosphate (R02739, EC 5.3.1.9). Catalysed by glucose-6-phosphate isomerase: FPSM_00154.
- Uridine <=> alpha-D-Ribose 1-phosphate. Uridine + Orthophosphate <=> Uracil + alpha-D-Ribose 1-phosphate (R01876, EC 2.4.2.3). Catalysed by uridine phosphorylase: FPSM_01433.
- 2-Methoxy-6-all-trans-polyprenyl-1,4-benzoquinol <=> 5-Methoxy-2-methyl-3-(all-trans-polyprenyl)benzene-1,4-diol. S-Adenosyl-L-methionine + 2-Methoxy-6-all-trans-polyprenyl-1,4-benzoquinol <=> S-Adenosyl-L-homocysteine + 5-Methoxy-2-methyl-3-(all-trans-polyprenyl)benzene-1,4-diol (R09737, EC 2.1.1.201). Catalysed by demethylmenaquinone methyltransferase / 2-methoxy-6-polyprenyl-1,4-benzoquinol methylase: FPSM_00363.
- UDP-glucose <=> UDP-glucuronate. UDP-glucose + H2O + 2 NAD+ <=> UDP-glucuronate + 2 NADH + 2 H+ (R00286, EC 1.1.1.22). Catalysed by UDPglucose 6-dehydrogenase: FPSM_02207.
- Phenylacetic acid <=> Phenylacetyl-CoA. ATP + Phenylacetic acid + CoA <=> AMP + Diphosphate + Phenylacetyl-CoA (R02539, EC 6.2.1.30). Catalysed by phenylacetate-CoA ligase: FPSM_02373.

Name of this pathway: Metabolic pathways - Flavobacterium psychrophilum CSF259-93
KEGG pathway fpc01100
